One subsystem of AGORA2 Salmonella enterica subsp enterica serovar Enteritidis str CVM 69 4941, a genome-scale metabolic model of Salmonella enterica subsp enterica serovar Enteritidis str CVM 69 4941, version 2.01: 12 reactions and 9 genes.

1. Cytosine Deaminase, EC 3.5.4.1
   cytosine + Water + proton → Ammonium + uracil  (cytosol)
   Genes: SEEE4941_RS40470
   Rhea 20608; KEGG R00974; MetaNetX MNXR96927

2. Pyrimidine-Nucleoside Phosphorylase (Uracil), EC 2.4.2.2, 2.4.2.3
   hydrogenphosphate + Uridine ⇌ alpha-D-Ribose 1-phosphate + uracil  (cytosol)
   Genes: SEEE4941_RS25685
   Rhea 24391; KEGG R01876; MetaNetX MNXR103377

3. DUTP Diphosphatase, EC 3.6.1.-, 3.6.1.23, 3.6.1.9
   dUTP + Water → dUMP + proton + Diphosphate  (cytosol)
   Genes: SEEE4941_RS36105
   Rhea 10251; KEGG R02100; MetaNetX MNXR97822

4. 5-Nucleotidase (dUMP), EC 3.1.3.5, 3.1.3.89
   dUMP + Water → Deoxyuridine + hydrogenphosphate  (cytosol)
   Genes: (SEEE4941_RS41900 or SEEE4941_RS31745 or SEEE4941_RS36815) or SEEE4941_RS45195
   Rhea 29358; KEGG R02102; MetaNetX MNXR102028

5. 5-Methylcytosine aminohydrolase, EC 3.5.4.1
   5-Methylcytosine + Water + proton → Ammonium + Thymine  (cytosol)
   Genes: SEEE4941_RS40470
   MetaNetX MNXR83288

6. Thymidine Phosphorylase, EC 2.4.2.2, 2.4.2.4
   hydrogenphosphate + Thymidine ⇌ 2-Deoxy-D-ribose 1-phosphate + Thymine  (cytosol)
   Genes: SEEE4941_RS36515
   KEGG R01570; MetaNetX MNXR104887

7. 5-Nucleotidase (UMP), EC 3.1.3.5
   Water + UMP → hydrogenphosphate + Uridine  (cytosol)
   Genes: SEEE4941_RS36815 or SEEE4941_RS31745 or SEEE4941_RS41900
   Rhea 29362; KEGG R00963; MetaNetX MNXR102032

8. 5-Nucleotidase (dCMP), EC 3.1.3.5, 3.1.3.89
   dCMP + Water → Deoxycytidine + hydrogenphosphate  (cytosol)
   Genes: SEEE4941_RS41900 or SEEE4941_RS31745 or SEEE4941_RS36815
   Rhea 29366; KEGG R01664; MetaNetX MNXR102033

9. Deoxycytidine Deaminase, EC 3.5.4.5
   Deoxycytidine + Water + proton → Deoxyuridine + Ammonium  (cytosol)
   Genes: SEEE4941_RS34555
   Rhea 13436; KEGG R02485; MetaNetX MNXR97207

10. 5-Nucleotidase (CMP), EC 3.1.3.5, 3.1.3.91
   CMP + Water → Cytidine + hydrogenphosphate  (cytosol)
   Genes: SEEE4941_RS41900 or SEEE4941_RS36815 or SEEE4941_RS31745
   Rhea 29370; KEGG R00511; MetaNetX MNXR102034

11. Cytidine Deaminase, EC 3.5.4.5
   Cytidine + Water + proton → Ammonium + Uridine  (cytosol)
   Genes: SEEE4941_RS34555
   Rhea 16072; KEGG R01878; MetaNetX MNXR97039

12. 5-Nucleotidase (dTMP), EC 3.1.3.35, 3.1.3.5, 3.1.3.89
   dTMP + Water → hydrogenphosphate + Thymidine  (cytosol)
   Genes: SEEE4941_RS36815 or SEEE4941_RS31745 or SEEE4941_RS41900
   Rhea 11083; KEGG R01569; MetaNetX MNXR102035

Subsystem: Pyrimidine catabolism